One subsystem of P1_G12 (Mvgnu/glyclact), a genome-scale metabolic model of an organism or community that the file does not name: 21 reactions and 25 genes.
The model file names no subsystems; reactions are grouped by the subsystem or pathway that their identifiers have in BiGG, VMH, KEGG or MetaCyc, so a group may be only a fragment of its pathway.

1. 4-(2-Aminoethyl)-1,2-benzenediol:oxygen oxidoreductase(deaminating)(flavin-containing), EC 1.4.3.21, 1.4.3.4, 1.4.9.2, 1.4.99.4
   Dopamine + H2O + O2 => 3,4-Dihydroxyphenylacetaldehyde + Hydrogen peroxide + Ammonium  (periplasm)

2. Agmatine deaminase, EC 3.5.3.12
   Agmatine + H2O => N-Carbamoylputrescine + Ammonium  (cytosol)
   Genes: KJGGLKMO_01707

3. N-carbamoylputrescine amidohydrolase
   N-Carbamoylputrescine + 2 H2O + H+ => Bicarbonate + Ammonium + Putrescine  (cytosol)

4. Urea carboxylase, EC 6.3.4.6
   ATP + Bicarbonate + Urea <=> ADP + Allophanate + H+ + Phosphate  (cytosol)
   Genes: KJGGLKMO_03013

5. Allophanate hydrolase, EC 3.5.1.54
   Allophanate + H2O + 3 H+ => 2 CO2 + 2 Ammonium  (cytosol)
   Genes: KJGGLKMO_03012 or KJGGLKMO_03013 or (KJGGLKMO_03012 and KJGGLKMO_03013)

6. Allantoinase, EC 3.5.2.5
   Allantoin + H2O => Allantoate + H+  (cytosol)
   Genes: KJGGLKMO_01930

7. Allantoate amidinohydrolase
   Allantoate + H2O + 2 H+ => CO2 + Ammonium + S-ureidoglycine  (cytosol)
   Genes: KJGGLKMO_01935

8. Ureidoglycine aminohydrolase
   H2O + S-ureidoglycine => Ammonium + (-)-Ureidoglycolate  (cytosol)
   Genes: KJGGLKMO_01934

9. Ureidoglycolate hydrolase, EC 3.5.1.116, 3.5.3.19
   H2O + 2 H+ + (-)-Ureidoglycolate => CO2 + Glyoxylate + 2 Ammonium  (cytosol)
   Genes: KJGGLKMO_01923

10. Carbamate kinase, EC 2.7.2.2
   ATP + CO2 + Ammonium <=> ADP + Carbamoyl phosphate + 2 H+  (cytosol)
   Genes: KJGGLKMO_01940 or KJGGLKMO_02278 or KJGGLKMO_03695

11. Carboxylic acid dissociation
   CO2 + H2O <=> Carbonic acid  (cytosol)
   Genes: KJGGLKMO_04187

12. NADH:flavorubredoxin oxidoreductase, EC 1.7.1.14
   H+ + Nicotinamide adenine dinucleotide - reduced + 2 Nitric oxide => H2O + Nitrous oxide + Nicotinamide adenine dinucleotide  (cytosol)
   Genes: KJGGLKMO_02103 or (KJGGLKMO_02103 and KJGGLKMO_02104)

13. Nitrous oxide reductase (nadh), EC 1.7.99.6
   H+ + Nitrous oxide + Nicotinamide adenine dinucleotide - reduced => H2O + Nitrogen + Nicotinamide adenine dinucleotide  (cytosol)
   Genes: KJGGLKMO_01315

14. Nitrate reductase (Ubiquinol-8)
   Nitrate [periplasm] + Ubiquinol-8 [cytosol] => H2O [periplasm] + Nitrite [periplasm] + Ubiquinone-8 [cytosol]
   Genes: KJGGLKMO_01463 and KJGGLKMO_01464 and KJGGLKMO_01465 and KJGGLKMO_01466 and KJGGLKMO_01467

15. Nitrite Reductase (Ubiquinole-8, periplasm)
   2 H+ [periplasm] + Nitrite [periplasm] + 3 Ubiquinol-8 [cytosol] => 2 H2O [periplasm] + Ammonium [periplasm] + 3 Ubiquinone-8 [cytosol]
   Genes: (KJGGLKMO_04278 and KJGGLKMO_04280 and KJGGLKMO_04281) or (KJGGLKMO_04278 and KJGGLKMO_04279 and KJGGLKMO_04280 and KJGGLKMO_04281)

16. Nitrite Reductase (Menaquinole-8, periplasm)
   2 H+ [periplasm] + 3 Menaquinol 8 [cytosol] + Nitrite [periplasm] => 2 H2O [periplasm] + 3 Menaquinone 8 [cytosol] + Ammonium [periplasm]
   Genes: (KJGGLKMO_04278 and KJGGLKMO_04280 and KJGGLKMO_04281) or (KJGGLKMO_04278 and KJGGLKMO_04279 and KJGGLKMO_04280 and KJGGLKMO_04281)

17. Nitrate reductase (Menaquinol-8) (periplasm), EC 1.7.99.4
   Menaquinol 8 [cytosol] + Nitrate [periplasm] => H2O [periplasm] + Menaquinone 8 [cytosol] + Nitrite [periplasm]
   Genes: (KJGGLKMO_01463 and KJGGLKMO_01464 and KJGGLKMO_01467) or (KJGGLKMO_01463 and KJGGLKMO_01464 and KJGGLKMO_01467 and KJGGLKMO_01468)

18. Nitric oxide dioxygenase, EC 1.14.12.17
   Nicotinamide adenine dinucleotide - reduced + 2 Nitric oxide + 2 O2 => H+ + Nicotinamide adenine dinucleotide + 2 Nitrate  (cytosol)
   Genes: KJGGLKMO_04004

19. Nitric oxide dioxygenase, EC 1.14.12.17
   Nicotinamide adenine dinucleotide phosphate - reduced + 2 Nitric oxide + 2 O2 => H+ + Nicotinamide adenine dinucleotide phosphate + 2 Nitrate  (cytosol)
   Genes: KJGGLKMO_04004

20. Phenethylamine oxidase, EC 1.4.3.21, 1.4.3.22, 1.4.3.4, 1.4.3.6
   H2O + O2 + Phenethylamine => Hydrogen peroxide + Ammonium + Phenylacetaldehyde  (periplasm)

21. Tyramine:oxygen oxidoreductase(deaminating)(flavin-containing) (periplasm), EC 1.4.3.21, 1.4.3.22, 1.4.3.4, 1.4.9.2, 1.4.99.4
   H2O + O2 + Tyramine => 4-Hydroxyphenylacetaldehyde + Hydrogen peroxide + Ammonium  (periplasm)

Genes: KJGGLKMO_01707, KJGGLKMO_01935, KJGGLKMO_01930, KJGGLKMO_03012, KJGGLKMO_03013, KJGGLKMO_01940, KJGGLKMO_02278, KJGGLKMO_03695, KJGGLKMO_04187, KJGGLKMO_01315, KJGGLKMO_02103, KJGGLKMO_02104, KJGGLKMO_01463, KJGGLKMO_01464, KJGGLKMO_01465, KJGGLKMO_01466, KJGGLKMO_01467, KJGGLKMO_01468, KJGGLKMO_04004, KJGGLKMO_04278, KJGGLKMO_04280, KJGGLKMO_04281, KJGGLKMO_04279, KJGGLKMO_01934, KJGGLKMO_01923

Subsystem: Nitrogen metabolism